NAD and NADP cofactor biosynthesis global in Brucella melitensis
Subsystem of Brucella melitensis 16M SEED model (ModelSEED/ProjectNotebooks), a genome-scale metabolic model of Brucella melitensis. It holds 6 reactions and 5 genes.

reaction | equation | compartment | EC | gene rule | PMID
ATP:nicotinamide-nucleotide adenylyltransferase | ATP + Nicotinate ribonucleotide <=> PPi + Deamido-NAD | cytosol | 2.7.7.1 | peg.209 | -
Deamino-NAD+:ammonia ligase (AMP-forming) | ATP + NH3 + Deamido-NAD => NAD + PPi + AMP | cytosol | 6.3.1.5 | peg.968 | -
Deamido-NAD+:L-glutamine amido-ligase (AMP-forming) | H2O + ATP + L-Glutamine + Deamido-NAD => NAD + PPi + AMP + L-Glutamate | cytosol | 6.3.5.1 | peg.968 | -
Nicotinamide amidohydrolase | H2O + Nicotinamide => NH3 + Niacin | cytosol | 3.5.1.19 | peg.545 | -
Nicotinate D-ribonucleotide:pyrophosphate phosphoribosyltransferase | PPi + Nicotinate ribonucleotide <=> H+ + PRPP + Niacin | cytosol | 2.4.2.11 | peg.1835 | -
ATP:NAD+ 2'-phosphotransferase | ATP + NAD <=> NADP + ADP | cytosol | 2.7.1.23 | peg.1035 | -

Genes: peg.209, peg.545, peg.1835, peg.968, peg.1035